Organism: Escherichia coli O6:H1 (strain CFT073 / ATCC 700928 / UPEC)
Category: Metabolite Pathway / Metabolic
Propagated by homology from SMP0641422

Summary:
Phospholipids are membrane components in E. coli. The major phospholipids of E. coli are phosphatidylethanolamine, phosphatidylglycerol, and cardiolipin. All phospholipids contain sn-glycerol-3-phosphate esterified with fatty acids at the sn-1 and sn-2 positions. The reaction starts from a glycerone phosphate (dihydroxyacetone phosphate) produced in glycolysis. The glycerone phosphate is transformed into an sn-glycerol 3-phosphate (glycerol 3 phosphate) by NADPH-driven glycerol-3-phosphate dehydrogenase. sn-Glycerol 3-phosphate is transformed to a 1-acyl-sn-glycerol 3-phosphate (lysophosphatidic acid). This can be achieved by an sn-glycerol-3-phosphate acyltransferase that interacts either with a long-chain acyl-CoA or with an acyl-[acp]. The 1-acyl-sn-glycerol 3-phosphate is transformed into a 1,2-diacyl-sn-glycerol 3-phosphate (phosphatidic acid) through a 1-acylglycerol-3-phosphate O-acyltransferase. This compound is then converted into a CPD-diacylglycerol through a CTP phosphatidate cytididyltransferase. CPD-diacylglycerol can be transformed either into an L-1-phosphatidylserine or an L-1-phosphatidylglycerol-phosphate through a phosphatidylserine synthase or a phosphatidylglycerophosphate synthase, respectively. The L-1-phosphatidylserine transforms into L-1-phosphatidylethanolamine through a phosphatidylserine decarboxylase. On the other hand, L-1-phosphatidylglycerol-phosphate gets transformed into an L-1-phosphatidyl-glycerol through a phosphatidylglycerophosphatase. These 2 products combine to produce a cardiolipin and an ethanolamine. The L-1 phosphatidyl-glycerol can also interact with cardiolipin synthase resulting in a glycerol and a cardiolipin.

References:
PMID 8041620, PMID 9278503, PMID 16738553, PMID 10074094, PMID 6251087, PMID 6997313, PMID 1557036, PMID 2995358, PMID 2002065, PMID 9205837, PMID 3042771, PMID 7610040, PMID 2846511, PMID 8940025, PMID 9097039, PMID 2846510, PMID 8905232

Pathway: Cardiolipin Biosynthesis CL(16:0/16:0/18:1(9Z)/14:0) (SMP0672134)